Triacylglycerol Degradation TG(20:0/18:1(11Z)/16:0) (SMP0013509, PW014373)

Organism: Arabidopsis thaliana
Category: Metabolite Pathway / Metabolic

Description:
In higher plants, the primary seed storage reserve is triacylglycerol rather than carbohydrates. Thus, triacylglycerol degradation is an important pathway from which plants obtain energy for growth. First, triacylglycerol lipase, an enzyme localized to the oil body (storage vacuole) membrane, catalyzes the conversion of a triglyceride into a 1,2-diglyceride. Second, the predicted enzyme diglyceride lipase (coloured orange in the image) is theorized to catalyze the conversion of a 1,2-diglyceride iinto a 2-acylglycerol. Third, a 2-acylglycerol is spontaneously converted into a 1-monoglyceride. Fourth, acylhydrolase catalyzes the conversion of a 1-monoglyceride into glycerol. Fifth, glycerol kinase catalyzes the conversion of glycerol into glycerol 3-phosphate. Sixth, glycerol-3-phosphate dehydrogenase (coloured dark green in the image), localized to the mitochondrial inner membrane, catalyzes the conversion of glycerol 3-phosphate into glycerone phosphate.

Proteins:
glycerol kinase (NHO1, Q9M8L4); acylhydrolase (DSEL, O49523); glycerol 3-phosphate transporter (?, Z0Z000); glycerol-3-phosphate dehydrogenase (SDP6, Q9SS48); diglyceride lipase (?, Z0Z000); triacylglycerol lipase (SDP1, Q9LZA6)

Metabolites:
Adenosine diphosphate; Adenosine triphosphate; Arachidic acid; DG(20:0/18:1(11Z)/0:0); Glycerol; Glycerol 3-phosphate; Glycerone phosphate; Hydrogen Ion; MG(0:0/18:1(11Z)/0:0); MG(18:1(11Z)/0:0/0:0); Palmitic acid; TG(20:0/18:1(11Z)/16:0); Water; an electron-transfer quinone; cis-Vaccenic acid; electron-transfer quinol

Reactions and transport:
1. Water + TG(20:0/18:1(11Z)/16:0) => Palmitic acid + Hydrogen Ion + DG(20:0/18:1(11Z)/0:0); catalyst: triacylglycerol lipase (SDP1); EC 3.1.1.3
2. Water + DG(20:0/18:1(11Z)/0:0) => Arachidic acid + Hydrogen Ion + MG(0:0/18:1(11Z)/0:0); catalyst: diglyceride lipase (?); EC 3.1.1.34/3.1.1.79
3. MG(0:0/18:1(11Z)/0:0) => MG(18:1(11Z)/0:0/0:0); spontaneous
4. Water + MG(18:1(11Z)/0:0/0:0) => Glycerol + Hydrogen Ion + cis-Vaccenic acid; catalyst: acylhydrolase (DSEL); EC 3.1.1.23
5. Glycerol + Adenosine triphosphate <=> Adenosine diphosphate + Hydrogen Ion + Glycerol 3-phosphate; catalyst: glycerol kinase (NHO1); EC 2.7.1.30
6. Transport: Glycerol 3-phosphate [Cytosol] => Glycerol 3-phosphate [Mitochondrial Inner Membrane]; transporter: glycerol 3-phosphate transporter (?)
7. Glycerol 3-phosphate + an electron-transfer quinone => Glycerone phosphate + electron-transfer quinol; catalyst: glycerol-3-phosphate dehydrogenase (SDP6); EC 1.1.5.3

Linked pathways:
diacylglycerol and triacylglycerol biosynthesis via TG(20:0/18:1(11Z)/16:0)

References:
PMID 22303259, PMID 21477884, PMID 14756771, PMID 12586344, PMID 11130712, PMID 27862469, PMID 11130713